# Pinene, camphor and geraniol degradation - Staphylococcus aureus subsp. aureus HO 5096 0412 (MRSA)
KEGG pathway sux00907
Organism: Staphylococcus aureus subsp. aureus HO 5096 0412 (MRSA) (Prokaryotes > Bacteria > Bacilli > Staphylococcus)
Genes are placed on KEGG's reference pathway by orthology. The organism may not use every step.
Class: Metabolism > Metabolism of terpenoids and polyketides

Reactions
7-Methyl-3-oxo-6-octenoyl-CoA => 5-Methylhex-4-enoyl-CoA. 7-Methyl-3-oxo-6-octenoyl-CoA + CoA <=> 5-Methylhex-4-enoyl-CoA + Acetyl-CoA (R08091, EC 2.3.1.16). Catalysed by acetyl-CoA acyltransferase: fadA (SAEMRSA15_01890).
5-Methyl-3-oxo-4-hexenoyl-CoA => 3-Methylcrotonyl-CoA. 5-Methyl-3-oxo-4-hexenoyl-CoA + CoA <=> 3-Methylcrotonyl-CoA + Acetyl-CoA (R08095, EC 2.3.1.16). Catalysed by acetyl-CoA acyltransferase: fadA.
